Phenylalanine metabolism - Yersinia pestis El Dorado
KEGG pathway ypl00360
Organism: Yersinia pestis El Dorado (Prokaryotes > Bacteria > Enterobacteria > Yersinia)
Projected from a reference pathway through KEGG orthologs, so not all of it need apply to this organism.
Class: Metabolism > Amino acid metabolism

Reactions:
  Phenylpyruvate <=> L-Phenylalanine. L-Phenylalanine + 2-Oxoglutarate <=> Phenylpyruvate + L-Glutamate (R00694, EC 2.6.1.1, 2.6.1.57, 2.6.1.9). Catalysed by aspartate aminotransferase: aspC (CH46_3717); histidinol-phosphate aminotransferase: hisC (CH46_3579); aromatic-amino-acid transaminase: tyrB (CH46_593).
  D-Phenylalanine => Phenylpyruvate. D-Phenylalanine + H2O + Quinone <=> Phenylpyruvate + Ammonia + Hydroquinone (R01374, EC 1.4.5.1). Catalysed by D-amino-acid dehydrogenase: CH46_2965.
  L-Phenylalanine => 2-Phenylacetamide. L-Phenylalanine + Oxygen <=> 2-Phenylacetamide + CO2 (R00698, EC 1.11.1.21). Catalysed by catalase-peroxidase: katG (CH46_1776).
  L-Phenylalanine => Phenethylamine. L-Phenylalanine <=> Phenethylamine + CO2 (R00699, EC 4.1.1.28). Catalysed by aromatic-L-amino-acid/L-tryptophan decarboxylase: CH46_3938.
